Pathway: Cornified envelope formation - Caulobacter sp. FWC26
KEGG pathway cauf04382
Organism: Caulobacter sp. FWC26 (Prokaryotes > Bacteria > Alphaproteobacteria > Caulobacter)
The steps and any description are KEGG's general ones. This genome's genes are matched to them by orthology.
Only part of this genome's gene assignments is listed here.
Class: Organismal Systems > Development and regeneration

Genes:
  CSW63_09120: pyridoxal phosphate-dependent aminotransferase family protein [K00654; EC 2.3.1.50]
  CSW63_12165: glycosyl hydrolase [K01201; EC 3.2.1.45]
  hutH (CSW63_18350): histidine ammonia-lyase [K01745; EC 4.3.1.3]
